# Cardiolipin Biosynthesis CL(i-12:0/18:2(9Z,11Z)/i-17:0/a-13:0)[rac] (SMP0407298)

Organism: Mus musculus
Category: Metabolite Pathway / Metabolic

## Summary
Cardiolipin (CL) is an important component of the inner mitochondrial membrane where it constitutes about 20% of the total lipid composition. It is essential for the optimal function of numerous enzymes that are involved in mitochondrial energy metabolism (Wikipedia). Cardiolipin biosynthesis occurs mainly in the mitochondria, but there also exists an alternative synthesis route for CDP-diacylglycerol that takes place in the endoplasmic reticulum. This second route may supplement this pathway. All membrane-localized enzymes are coloured dark green in the image. First, dihydroxyacetone phosphate (or glycerone phosphate) from glycolysis is used by the cytosolic enzyme glycerol-3-phosphate dehydrogenase [NAD(+)] to synthesize sn-glycerol 3-phosphate. Second, the mitochondrial outer membrane enzyme glycerol-3-phosphate acyltransferase esterifies an acyl-group to the sn-1 position of sn-glycerol 3-phosphate to form 1-acyl-sn-glycerol 3-phosphate (lysophosphatidic acid or LPA). Third, the enzyme 1-acyl-sn-glycerol-3-phosphate acyltransferase converts LPA into phosphatidic acid (PA or 1,2-diacyl-sn-glycerol 3-phosphate) by esterifying an acyl-group to the sn-2 position of the glycerol backbone. PA is then transferred to the inner mitochondrial membrane to continue cardiolipin synthesis. Fourth, magnesium-dependent phosphatidate cytidylyltransferase catalyzes the conversion of PA into CDP-diacylglycerol. Fifth, CDP-diacylglycerol--glycerol-3-phosphate 3-phosphatidyltransferase synthesizes phosphatidylglycerophosphate (PGP). Sixth, phosphatidylglycerophosphatase and protein-tyrosine phosphatase dephosphorylates PGP to form phosphatidylglycerol (PG). Last, cardiolipin synthase catalyzes the synthesis of cardiolipin by transferring a phosphatidyl group from a second CDP-diacylglycerol to PG. It requires a divalent metal cation cofactor.

## References
PMID 3027100, PMID 3755721, PMID 3015943, PMID 1721057, PMID 16682971, PMID 16141072